Microbial metabolism in diverse environments - Kocuria flava (part 2 of 2)
KEGG pathway kfv01120
Organism: Kocuria flava (Prokaryotes > Bacteria > Actinomycetota > Kocuria)
Genes are placed on KEGG's reference pathway by orthology. The organism may not use every step.

Further reactions
4-Methylcatechol <=> 3-Methyl-cis,cis-hexadienedioate. 4-Methylcatechol + Oxygen <=> 3-Methyl-cis,cis-hexadienedioate (R05299, EC 1.13.11.1). Catalysed by catechol 1,2-dioxygenase: AS188_10305.
Oxaloacetate <=> Phosphoenolpyruvate. GTP + Oxaloacetate <=> GDP + Phosphoenolpyruvate + CO2 (R00431, EC 4.1.1.32). Catalysed by phosphoenolpyruvate carboxykinase (GTP): AS188_00340.
Oxaloacetate <=> Phosphoenolpyruvate. ITP + Oxaloacetate <=> IDP + Phosphoenolpyruvate + CO2 (R00726, EC 4.1.1.32). Catalysed by phosphoenolpyruvate carboxykinase (GTP): AS188_00340.
L-Glutamate <=> L-Glutamine. 2 L-Glutamate + NADP+ <=> L-Glutamine + 2-Oxoglutarate + NADPH + H+ (R00114, EC 1.4.1.13). Catalysed by glutamate synthase (NADPH) large chain: AS188_09435; glutamate synthase (NADPH) small chain: gltD.
L-Glutamate <=> 2-Oxoglutarate. L-Glutamate + NAD+ + H2O <=> 2-Oxoglutarate + Ammonia + NADH + H+ (R00243, EC 1.4.1.2). Catalysed by glutamate dehydrogenase: AS188_05575.
2-Oxoglutarate <=> Succinyl-CoA. 2-Oxoglutarate + CoA + NAD+ <=> Succinyl-CoA + CO2 + NADH + H+ (R08549, EC 1.2.1.105). Catalysed by dihydrolipoyl dehydrogenase: AS188_09125.
4-Aminobutanoate <=> Succinate semialdehyde. 4-Aminobutanoate + 2-Oxoglutarate <=> Succinate semialdehyde + L-Glutamate (R01648, EC 2.6.1.19). Catalysed by 4-aminobutyrate aminotransferase: AS188_01315; 4-aminobutyrate aminotransferase / (S)-3-amino-2-methylpropionate transaminase / 5-aminovalerate transaminase: AS188_05905.
L-Glutamate <=> L-Glutamyl-tRNA(Glu). tRNA(Glu) + L-Glutamate + ATP <=> L-Glutamyl-tRNA(Glu) + Diphosphate + AMP (R05578, EC 6.1.1.17). Catalysed by glutamyl-tRNA synthetase: AS188_12495, AS188_14495.
L-Glutamyl-tRNA(Glu) <=> (S)-4-Amino-5-oxopentanoate. L-Glutamyl-tRNA(Glu) + NADPH + H+ <=> (S)-4-Amino-5-oxopentanoate + tRNA(Glu) + NADP+ (R04109, EC 1.2.1.70). Catalysed by glutamyl-tRNA reductase: AS188_13240.
(S)-4-Amino-5-oxopentanoate <=> 5-Aminolevulinate. 5-Aminolevulinate <=> (S)-4-Amino-5-oxopentanoate (R02272, EC 5.4.3.8). Catalysed by glutamate-1-semialdehyde 2,1-aminomutase: AS188_13200.
5-Aminolevulinate <=> Porphobilinogen. 2 5-Aminolevulinate <=> Porphobilinogen + 2 H2O (R00036, EC 4.2.1.24). Catalysed by porphobilinogen synthase: AS188_13205.
Porphobilinogen <=> Hydroxymethylbilane. 4 Porphobilinogen + H2O <=> Hydroxymethylbilane + 4 Ammonia (R00084, EC 2.5.1.61). Catalysed by hydroxymethylbilane synthase: AS188_13215.
Hydroxymethylbilane <=> Uroporphyrinogen III. Hydroxymethylbilane <=> Uroporphyrinogen III + H2O (R03165, EC 4.2.1.75). Catalysed by uroporphyrinogen-III synthase: AS188_07785, AS188_07915.
Uroporphyrinogen III <=> Precorrin 2. 2 S-Adenosyl-L-methionine + Uroporphyrinogen III <=> 2 S-Adenosyl-L-homocysteine + Precorrin 2 (R03194, EC 2.1.1.107). Catalysed by uroporphyrin-III C-methyltransferase: AS188_07790.
Isocitrate <=> Glyoxylate. Isocitrate <=> Succinate + Glyoxylate (R00479, EC 4.1.3.1). Catalysed by isocitrate/methylisocitrate lyase: AS188_14505.
3-Phospho-D-glycerate <=> 3-Phosphonooxypyruvate. 3-Phospho-D-glycerate + NAD+ <=> 3-Phosphonooxypyruvate + NADH + H+ (R01513, EC 1.1.1.95). Catalysed by D-3-phosphoglycerate dehydrogenase / 2-oxoglutarate reductase: AS188_05455.
D-Fructose 6-phosphate <=> D-Erythrose 4-phosphate. D-Fructose 6-phosphate + Orthophosphate <=> Acetyl phosphate + D-Erythrose 4-phosphate + H2O (R00761, EC 4.1.2.22). Catalysed by xylulose-5-phosphate/fructose-6-phosphate phosphoketolase: AS188_15110.
D-Fructose 6-phosphate <=> D-Fructose 1,6-bisphosphate. Diphosphate + D-Fructose 6-phosphate <=> Orthophosphate + D-Fructose 1,6-bisphosphate (R00764, EC 2.7.1.90). Catalysed by ATP-dependent phosphofructokinase / diphosphate-dependent phosphofructokinase: AS188_10385, AS188_14200.
D-Ribose 5-phosphate <=> 5-Phospho-alpha-D-ribose 1-diphosphate. ATP + D-Ribose 5-phosphate <=> AMP + 5-Phospho-alpha-D-ribose 1-diphosphate (R01049, EC 2.7.6.1). Catalysed by ribose-phosphate pyrophosphokinase: AS188_07340.
L-Serine <=> O-Acetyl-L-serine. L-Serine + Acetyl-CoA <=> O-Acetyl-L-serine + CoA (R00586, EC 2.3.1.30). Catalysed by serine O-acetyltransferase: AS188_12105.
Hydrogen sulfide + O-Acetyl-L-serine <=> Acetate + L-Cysteine. O-Acetyl-L-serine + Hydrogen sulfide <=> L-Cysteine + Acetate (R00897, EC 2.5.1.47). Catalysed by cysteine synthase: AS188_12100.
L-Serine <=> 5,10-Methylenetetrahydromethanopterin. L-Serine + 5,6,7,8-Tetrahydromethanopterin <=> 5,10-Methylenetetrahydromethanopterin + Glycine + H2O (R09099, EC 2.1.2.1). Catalysed by glycine hydroxymethyltransferase: AS188_00365, AS188_03530, AS188_06915.
2-Phospho-D-glycerate <=> 3-Phospho-D-glycerate (R01518, EC 5.4.2.11). Catalysed by 2,3-bisphosphoglycerate-dependent phosphoglycerate mutase: AS188_06330.
alpha-D-Glucose 6-phosphate <=> beta-D-Fructose 6-phosphate (R02740, EC 5.3.1.9). Catalysed by glucose-6-phosphate isomerase: AS188_09660.
Toluate <=> cis-1,2-Dihydroxy-4-methylcyclohexa-3,5-diene-1-carboxylate. Toluate + Oxygen + NADPH + H+ <=> cis-1,2-Dihydroxy-4-methylcyclohexa-3,5-diene-1-carboxylate + NADP+ (R05291, EC 1.14.12.-). Catalysed by benzoate/toluate 1,2-dioxygenase subunit alpha: AS188_00010; benzoate/toluate 1,2-dioxygenase subunit beta: AS188_00015; benzoate/toluate 1,2-dioxygenase reductase component: AS188_00020.
cis-1,2-Dihydroxy-4-methylcyclohexa-3,5-diene-1-carboxylate <=> 4-Methylcatechol. cis-1,2-Dihydroxy-4-methylcyclohexa-3,5-diene-1-carboxylate + NADP+ <=> 4-Methylcatechol + CO2 + NADPH + H+ (R05293, EC 1.3.1.67). Catalysed by dihydroxycyclohexadiene carboxylate dehydrogenase: benD.
Maleylpyruvate <=> 3-Fumarylpyruvate (R03868, EC 5.2.1.4). Catalysed by maleylpyruvate isomerase: AS188_13410.
3-Fumarylpyruvate <=> Fumarate + Pyruvate. 3-Fumarylpyruvate + H2O <=> Fumarate + Pyruvate (R01085, EC 3.7.1.5). Catalysed by acylpyruvate hydrolase: AS188_11385.
Phenol <=> Catechol. Phenol + Oxygen + NADPH + H+ <=> Catechol + NADP+ + H2O (R00815, EC 1.14.13.7). Catalysed by phenol 2-monooxygenase (NADPH): AS188_00885.
3,4-Dihydroxybenzoate <=> 3-Carboxy-cis,cis-muconate. 3,4-Dihydroxybenzoate + Oxygen <=> 3-Carboxy-cis,cis-muconate (R01631, EC 1.13.11.3). Catalysed by protocatechuate 3,4-dioxygenase, alpha subunit: AS188_14105; protocatechuate 3,4-dioxygenase, beta subunit: AS188_14110.
Formate <=> CO2. Formate + NAD+ <=> H+ + CO2 + NADH (R00519, EC 1.17.1.9). Catalysed by formate dehydrogenase major subunit: AS188_13515; formate dehydrogenase iron-sulfur subunit: AS188_13505.
4-Hydroxybenzoate <=> 3,4-Dihydroxybenzoate. 4-Hydroxybenzoate + Oxygen + NADPH + H+ <=> 3,4-Dihydroxybenzoate + NADP+ + H2O (R01298, EC 1.14.13.2). Catalysed by p-hydroxybenzoate 3-monooxygenase: AS188_14115.
Benzoate <=> (1R,6S)-1,6-Dihydroxycyclohexa-2,4-diene-1-carboxylate. Benzoate + NADPH + H+ + Oxygen <=> (1R,6S)-1,6-Dihydroxycyclohexa-2,4-diene-1-carboxylate + NADP+ (R05622, EC 1.14.12.10). Catalysed by benzoate/toluate 1,2-dioxygenase subunit alpha: AS188_00010; benzoate/toluate 1,2-dioxygenase subunit beta: AS188_00015; benzoate/toluate 1,2-dioxygenase reductase component: AS188_00020.
2,3-Dihydroxytoluene <=> 2-Hydroxy-6-keto-2,4-heptadienoate. 2,3-Dihydroxytoluene + Oxygen <=> 2-Hydroxy-6-keto-2,4-heptadienoate (R04089, EC 1.13.11.2). Catalysed by catechol 2,3-dioxygenase: AS188_01940.
Formaldehyde <=> Formate. Formaldehyde + NAD+ + H2O <=> Formate + NADH + H+ (R00604, EC 1.2.1.46). Catalysed by glutathione-independent formaldehyde dehydrogenase: AS188_11625.
3-Cresol <=> 2,3-Dihydroxytoluene. 3-Cresol + Oxygen + NADPH + H+ <=> 2,3-Dihydroxytoluene + NADP+ + H2O (R03566, EC 1.14.13.7). Catalysed by phenol 2-monooxygenase (NADPH): AS188_00885.
D-Gluconic acid <=> 6-Phospho-D-gluconate. ATP + D-Gluconic acid <=> ADP + 6-Phospho-D-gluconate (R01737, EC 2.7.1.12). Catalysed by gluconokinase: AS188_00790, AS188_03425.
L-Aspartate 4-semialdehyde <=> (2S,4S)-4-Hydroxy-2,3,4,5-tetrahydrodipicolinate. L-Aspartate 4-semialdehyde + Pyruvate <=> (2S,4S)-4-Hydroxy-2,3,4,5-tetrahydrodipicolinate + H2O (R10147, EC 4.3.3.7). Catalysed by 4-hydroxy-tetrahydrodipicolinate synthase: AS188_08430, AS188_09680.
5-Hydroxyectoine <=> (2S,3S)-2-Acetamido-3-hydroxy-4-aminobutyrate. 5-Hydroxyectoine + H2O <=> (2S,3S)-2-Acetamido-3-hydroxy-4-aminobutyrate (R13638, EC 3.5.4.44). Catalysed by ectoine hydrolase: AS188_01275.
2-Oxohept-3-enedioate <=> 2,4-Dihydroxyhept-2-enedioate. 2-Oxohept-3-enedioate + H2O <=> 2,4-Dihydroxyhept-2-enedioate (R04132, EC 4.2.1.-). Catalysed by 2-oxo-hept-3-ene-1,7-dioate hydratase: AS188_00900.
Xanthine <=> Urate. Xanthine + NAD+ + H2O <=> Urate + NADH + H+ (R02103, EC 1.17.1.4). Catalysed by xanthine dehydrogenase small subunit: AS188_00535; xanthine dehydrogenase large subunit: AS188_00530.
Urate <=> 5-Hydroxyisourate. Urate + Oxygen + H2O <=> 5-Hydroxyisourate + Hydrogen peroxide (R02106, EC 1.7.3.3). Catalysed by urate oxidase: AS188_04945.
5-Hydroxyisourate <=> 5-Hydroxy-2-oxo-4-ureido-2,5-dihydro-1H-imidazole-5-carboxylate. 5-Hydroxyisourate + H2O <=> 5-Hydroxy-2-oxo-4-ureido-2,5-dihydro-1H-imidazole-5-carboxylate (R06601, EC 3.5.2.17). Catalysed by 5-hydroxyisourate hydrolase: AS188_04950.
5-Hydroxy-2-oxo-4-ureido-2,5-dihydro-1H-imidazole-5-carboxylate <=> (S)-Allantoin. 5-Hydroxy-2-oxo-4-ureido-2,5-dihydro-1H-imidazole-5-carboxylate <=> (S)-Allantoin + CO2 (R06604, EC 4.1.1.97). Catalysed by 2-oxo-4-hydroxy-4-carboxy-5-ureidoimidazoline decarboxylase: AS188_04955.
(S)-Allantoin <=> Allantoate. (S)-Allantoin + H2O <=> Allantoate (R02425, EC 3.5.2.5). Catalysed by allantoinase: AS188_04885.
Urea <=> HCO3- + Ammonia. Urea + 2 H2O <=> HCO3- + 2 Ammonia (R13420, EC 3.5.1.5). Catalysed by urease subunit alpha: ureC (AS188_00980); urease subunit beta: AS188_00985; urease subunit gamma: AS188_00990.
Ammonia <=> L-Glutamine. ATP + L-Glutamate + Ammonia <=> ADP + Orthophosphate + L-Glutamine (R00253, EC 6.3.1.2). Catalysed by glutamine synthetase: AS188_09075, AS188_09085.
(S)-Ureidoglycine <=> (S)-Ureidoglycolate. (S)-Ureidoglycine + H2O <=> (S)-Ureidoglycolate + Ammonia (R05554, EC 3.5.3.26). Catalysed by (S)-ureidoglycine aminohydrolase: AS188_04910.
(S)-Allantoin <=> (R)(-)-Allantoin (R03925, EC 5.1.99.3). Catalysed by allantoin racemase: AS188_16255.
1,3,7-Trimethyluric acid <=> 3,6,8-Trimethylallantoin. 1,3,7-Trimethyluric acid + Oxygen + 2 H2O <=> 3,6,8-Trimethylallantoin + CO2 + Hydrogen peroxide (R07981, EC 1.7.3.3). Catalysed by urate oxidase: AS188_04945.
Acrylic acid <=> Acrylamide. Acrylic acid + Ammonia <=> Acrylamide + H2O (R05551, EC 3.5.1.4). Catalysed by amidase: AS188_04200, AS188_05895.
O-Succinyl-L-homoserine + Hydrogen sulfide <=> L-Homocysteine + Succinate (R01288, EC 2.5.1.48). Catalysed by cystathionine gamma-synthase: AS188_05155, AS188_06315.
3-Oxoadipate <=> 3-Oxoadipyl-CoA. Succinyl-CoA + 3-Oxoadipate <=> Succinate + 3-Oxoadipyl-CoA (R02990, EC 2.8.3.6). Catalysed by 3-oxoadipate CoA-transferase, alpha subunit: AS188_14080; 3-oxoadipate CoA-transferase, beta subunit: AS188_14075.
Thiosulfate <=> Sulfite. Thiosulfate + Cyanide ion <=> Sulfite + Thiocyanate (R01931, EC 2.8.1.1). Catalysed by thiosulfate/3-mercaptopyruvate sulfurtransferase: AS188_05165, AS188_09305.
D-Glucose 1-phosphate <=> UDP-glucose. UTP + D-Glucose 1-phosphate <=> Diphosphate + UDP-glucose (R00289, EC 2.7.7.9). Catalysed by UTP--glucose-1-phosphate uridylyltransferase: AS188_13670.
UDP-glucose <=> UDP-glucuronate. UDP-glucose + H2O + 2 NAD+ <=> UDP-glucuronate + 2 NADH + 2 H+ (R00286, EC 1.1.1.22). Catalysed by UDPglucose 6-dehydrogenase: AS188_12345.
O-Phospho-L-serine <=> L-Serine. O-Phospho-L-serine + H2O <=> L-Serine + Orthophosphate (R00582, EC 3.1.3.3). Catalysed by phosphoserine phosphatase: AS188_09800.
Ethanol <=> Acetaldehyde. Ethanol + NADP+ <=> Acetaldehyde + NADPH + H+ (R00746, EC 1.1.1.2). Catalysed by alcohol dehydrogenase (NADP+): AS188_15630.
Ethanol <=> Acetaldehyde. Ethanol + NAD+ <=> Acetaldehyde + NADH + H+ (R00754, EC 1.1.1.1). Catalysed by alcohol dehydrogenase, propanol-preferring: AS188_04670, AS188_07990.
D-Fructose 1-phosphate <=> Glycerone phosphate. D-Fructose 1-phosphate <=> Glycerone phosphate + D-Glyceraldehyde (R02568, EC 4.1.2.13). Catalysed by fructose-bisphosphate aldolase, class II: AS188_01345.
beta-D-Glucose <=> beta-D-Glucose 6-phosphate. Polyphosphate + beta-D-Glucose <=> Polyphosphate + beta-D-Glucose 6-phosphate (R02187, EC 2.7.1.63). Catalysed by polyphosphate glucokinase: AS188_02010, AS188_09060, AS188_09955, AS188_10390.
alpha-D-Glucose <=> alpha-D-Glucose 6-phosphate. Polyphosphate + alpha-D-Glucose <=> Polyphosphate + alpha-D-Glucose 6-phosphate (R02189, EC 2.7.1.63). Catalysed by polyphosphate glucokinase: AS188_02010, AS188_09060, AS188_09955, AS188_10390.
D-Glucose 1-phosphate <=> alpha-D-Glucose 6-phosphate (R00959, EC 5.4.2.2). Catalysed by phosphoglucomutase: AS188_05885.
myo-Inositol <=> 2,4,6/3,5-Pentahydroxycyclohexanone. myo-Inositol + NAD+ <=> 2,4,6/3,5-Pentahydroxycyclohexanone + NADH + H+ (R01183, EC 1.1.1.18). Catalysed by myo-inositol 2-dehydrogenase / D-chiro-inositol 1-dehydrogenase: AS188_00950, AS188_06735, AS188_06785, AS188_06790.
2,4,6/3,5-Pentahydroxycyclohexanone <=> 3D-3,5/4-Trihydroxycyclohexane-1,2-dione. 2,4,6/3,5-Pentahydroxycyclohexanone <=> 3D-3,5/4-Trihydroxycyclohexane-1,2-dione + H2O (R02782, EC 4.2.1.44). Catalysed by inosose dehydratase: AS188_06705, AS188_10250.
3D-3,5/4-Trihydroxycyclohexane-1,2-dione <=> 5-Deoxy-D-glucuronate. 3D-3,5/4-Trihydroxycyclohexane-1,2-dione + H2O <=> 5-Deoxy-D-glucuronate (R08603, EC 3.7.1.22). Catalysed by 3D-(3,5/4)-trihydroxycyclohexane-1,2-dione acylhydrolase (decyclizing): AS188_06725.
5-Deoxy-D-glucuronate <=> 2-Deoxy-5-keto-D-gluconic acid (R08503, EC 5.3.1.30). Catalysed by 5-deoxy-glucuronate isomerase: AS188_06755.
2-Deoxy-5-keto-D-gluconic acid <=> 2-Deoxy-5-keto-D-gluconic acid 6-phosphate. 2-Deoxy-5-keto-D-gluconic acid + ATP <=> 2-Deoxy-5-keto-D-gluconic acid 6-phosphate + ADP (R05661, EC 2.7.1.92). Catalysed by 5-dehydro-2-deoxygluconokinase: AS188_06715.
Benzoyl phosphate <=> Benzoate. Benzoyl phosphate + H2O <=> Benzoate + Orthophosphate (R01421, EC 3.6.1.7). Catalysed by acylphosphatase: AS188_00190.
L-Homoserine <=> O-Phospho-L-homoserine. ATP + L-Homoserine <=> ADP + O-Phospho-L-homoserine (R01771, EC 2.7.1.39). Catalysed by homoserine kinase: AS188_12795.
O-Phospho-L-homoserine <=> L-Threonine. O-Phospho-L-homoserine + H2O <=> L-Threonine + Orthophosphate (R01466, EC 4.2.3.1). Catalysed by threonine synthase: AS188_12800.
L-Threonine <=> Glycine. L-Threonine <=> Glycine + Acetaldehyde (R00751, EC 4.1.2.48). Catalysed by threonine aldolase: AS188_01680, AS188_02150.
L-Homoserine <=> L-Aspartate 4-semialdehyde. L-Homoserine + NAD+ <=> L-Aspartate 4-semialdehyde + NADH + H+ (R01773, EC 1.1.1.3). Catalysed by homoserine dehydrogenase: AS188_12805.
L-Homoserine <=> L-Aspartate 4-semialdehyde. L-Homoserine + NADP+ <=> L-Aspartate 4-semialdehyde + NADPH + H+ (R01775, EC 1.1.1.3). Catalysed by homoserine dehydrogenase: AS188_12805.
L-Homoserine <=> O-Succinyl-L-homoserine. Succinyl-CoA + L-Homoserine <=> CoA + O-Succinyl-L-homoserine (R01777, EC 2.3.1.46). Catalysed by homoserine O-acetyltransferase/O-succinyltransferase: AS188_08145.
(S)-Lactate <=> Pyruvate. (S)-Lactate + NAD+ <=> Pyruvate + NADH + H+ (R00703, EC 1.1.1.27). Catalysed by L-lactate dehydrogenase: AS188_01080, AS188_14520.
4-Hydroxyphenylacetate <=> 3,4-Dihydroxyphenylacetate. 4-Hydroxyphenylacetate + Oxygen + NADH + H+ <=> 3,4-Dihydroxyphenylacetate + NAD+ + H2O (R02698, EC 1.14.14.9). Catalysed by 4-hydroxyphenylacetate 3-monooxygenase: AS188_10310.
N-Succinyl-LL-2,6-diaminoheptanedioate <=> LL-2,6-Diaminoheptanedioate. N-Succinyl-LL-2,6-diaminoheptanedioate + H2O <=> Succinate + LL-2,6-Diaminoheptanedioate (R02734, EC 3.5.1.18). Catalysed by succinyl-diaminopimelate desuccinylase: AS188_01285.
LL-2,6-Diaminoheptanedioate <=> meso-2,6-Diaminoheptanedioate (R02735, EC 5.1.1.7). Catalysed by diaminopimelate epimerase: AS188_08490.
meso-2,6-Diaminoheptanedioate <=> L-Lysine. meso-2,6-Diaminoheptanedioate <=> L-Lysine + CO2 (R00451, EC 4.1.1.20). Catalysed by diaminopimelate decarboxylase: AS188_12810.
4-Hydroxy-3-methoxy-benzaldehyde <=> Vanillate. 4-Hydroxy-3-methoxy-benzaldehyde + NAD+ + H2O <=> Vanillate + NADH + H+ (R05699, EC 1.2.1.67). Catalysed by vanillin dehydrogenase: AS188_04780.
D-Fructose <=> D-Fructose 1-phosphate. Protein N(pi)-phospho-L-histidine + D-Fructose <=> Protein histidine + D-Fructose 1-phosphate (R03232, EC 2.7.1.202). Catalysed by fructose PTS system EIIBC or EIIC component: AS188_06520.
2-Carboxy-2,5-dihydro-5-oxofuran-2-acetate <=> 3-Carboxy-cis,cis-muconate (R03307, EC 5.5.1.2). Catalysed by 3-carboxy-cis,cis-muconate cycloisomerase: AS188_10175.
2-Carboxy-2,5-dihydro-5-oxofuran-2-acetate <=> 2-Oxo-2,3-dihydrofuran-5-acetate. 2-Carboxy-2,5-dihydro-5-oxofuran-2-acetate <=> 2-Oxo-2,3-dihydrofuran-5-acetate + CO2 (R03470, EC 4.1.1.44). Catalysed by 4-carboxymuconolactone decarboxylase: AS188_14090.
D-Allose 6-phosphate <=> D-Allulose 6-phosphate (R09030, EC 5.3.1.6). Catalysed by ribose 5-phosphate isomerase B: AS188_12000.
(2E)-5-Methylhexa-2,4-dienoyl-CoA <=> 3-Hydroxy-5-methylhex-4-enoyl-CoA. (2E)-5-Methylhexa-2,4-dienoyl-CoA + H2O <=> 3-Hydroxy-5-methylhex-4-enoyl-CoA (R08093, EC 4.2.1.17). Catalysed by enoyl-CoA hydratase: AS188_01390.
O-Phospho-L-serine <=> 3-Phosphonooxypyruvate. O-Phospho-L-serine + 2-Oxoglutarate <=> 3-Phosphonooxypyruvate + L-Glutamate (R04173, EC 2.6.1.52). Catalysed by phosphoserine aminotransferase: AS188_06630.
2,3,4,5-Tetrahydrodipicolinate <=> (2S,4S)-4-Hydroxy-2,3,4,5-tetrahydrodipicolinate. 2,3,4,5-Tetrahydrodipicolinate + NAD+ + H2O <=> (2S,4S)-4-Hydroxy-2,3,4,5-tetrahydrodipicolinate + NADH + H+ (R04198, EC 1.17.1.8). Catalysed by 4-hydroxy-tetrahydrodipicolinate reductase: AS188_08420.
2,3,4,5-Tetrahydrodipicolinate <=> (2S,4S)-4-Hydroxy-2,3,4,5-tetrahydrodipicolinate. 2,3,4,5-Tetrahydrodipicolinate + NADP+ + H2O <=> (2S,4S)-4-Hydroxy-2,3,4,5-tetrahydrodipicolinate + NADPH + H+ (R04199, EC 1.17.1.8). Catalysed by 4-hydroxy-tetrahydrodipicolinate reductase: AS188_08420.
2,3,4,5-Tetrahydrodipicolinate <=> N-Succinyl-2-L-amino-6-oxoheptanedioate. Succinyl-CoA + 2,3,4,5-Tetrahydrodipicolinate + H2O <=> CoA + N-Succinyl-2-L-amino-6-oxoheptanedioate (R04365, EC 2.3.1.117). Catalysed by 2,3,4,5-tetrahydropyridine-2,6-dicarboxylate N-succinyltransferase: AS188_13350.
N-Succinyl-LL-2,6-diaminoheptanedioate <=> N-Succinyl-2-L-amino-6-oxoheptanedioate. N-Succinyl-LL-2,6-diaminoheptanedioate + 2-Oxoglutarate <=> N-Succinyl-2-L-amino-6-oxoheptanedioate + L-Glutamate (R04475, EC 2.6.1.17). Catalysed by acetylornithine/N-succinyldiaminopimelate aminotransferase: argD (AS188_08625); N-succinyldiaminopimelate aminotransferase: AS188_12340.
3-Sulfocatechol <=> 2-Hydroxymuconate. 3-Sulfocatechol + Oxygen + H2O <=> 2-Hydroxymuconate + Sulfite (R07795, EC 1.13.11.2). Catalysed by catechol 2,3-dioxygenase: AS188_01940.
Chloroacetaldehyde <=> Chloroacetic acid. Chloroacetaldehyde + NAD+ + H2O <=> Chloroacetic acid + NADH + H+ (R05286, EC 1.2.1.3). Catalysed by aldehyde dehydrogenase (NAD+): AS188_04315, AS188_11615.
Chloroacetic acid <=> Glycolate. Chloroacetic acid + H2O <=> Glycolate + Hydrochloric acid (R05287, EC 3.8.1.2). Catalysed by 2-haloacid dehalogenase: AS188_03365.
trans-3-Chloro-2-propene-1-ol <=> trans-3-Chloroallyl aldehyde. trans-3-Chloro-2-propene-1-ol + NAD+ <=> trans-3-Chloroallyl aldehyde + NADH + H+ (R05233, EC 1.1.1.1). Catalysed by alcohol dehydrogenase, propanol-preferring: AS188_04670, AS188_07990.
trans-3-Chloroallyl aldehyde <=> trans-3-Chloroacrylic acid. trans-3-Chloroallyl aldehyde + H2O <=> trans-3-Chloroacrylic acid + 2 H+ (R05237, EC 1.2.1.3). Catalysed by aldehyde dehydrogenase (NAD+): AS188_04315, AS188_11615.
cis-3-Chloro-2-propene-1-ol <=> cis-3-Chloroallyl aldehyde. cis-3-Chloro-2-propene-1-ol + NAD+ <=> cis-3-Chloroallyl aldehyde + NADH + H+ (R05234, EC 1.1.1.1). Catalysed by alcohol dehydrogenase, propanol-preferring: AS188_04670, AS188_07990.
cis-3-Chloroallyl aldehyde <=> cis-3-Chloroacrylic acid. cis-3-Chloroallyl aldehyde + H2O <=> cis-3-Chloroacrylic acid + 2 H+ (R05238, EC 1.2.1.3). Catalysed by aldehyde dehydrogenase (NAD+): AS188_04315, AS188_11615.
3-Vinylcatechol <=> 2-Hydroxy-6-oxoocta-2,4,7-trienoate. 3-Vinylcatechol + Oxygen <=> 2-Hydroxy-6-oxoocta-2,4,7-trienoate (R05404, EC 1.13.11.2). Catalysed by catechol 2,3-dioxygenase: AS188_01940.
Phenylpropanoate <=> cis-3-(Carboxy-ethyl)-3,5-cyclo-hexadiene-1,2-diol. Phenylpropanoate + Oxygen + NADH + H+ <=> cis-3-(Carboxy-ethyl)-3,5-cyclo-hexadiene-1,2-diol + NAD+ (R06782, EC 1.14.12.19). Catalysed by 3-phenylpropionate/trans-cinnamate dioxygenase ferredoxin reductase component: AS188_11690; 3-phenylpropionate/trans-cinnamate dioxygenase ferredoxin component: AS188_03575.
4-Chlorocatechol <=> 3-Chloro-cis,cis-muconate. 4-Chlorocatechol + Oxygen <=> 3-Chloro-cis,cis-muconate (R04258, EC 1.13.11.1). Catalysed by catechol 1,2-dioxygenase: AS188_10305.
4-Chlorocatechol <=> 5-Chloro-2-hydroxymuconic semialdehyde. 4-Chlorocatechol + Oxygen <=> 5-Chloro-2-hydroxymuconic semialdehyde (R05406, EC 1.13.11.2). Catalysed by catechol 2,3-dioxygenase: AS188_01940.
Ferulate <=> Feruloyl-CoA. Ferulate + CoA + ATP <=> Feruloyl-CoA + Products of ATP breakdown (R05744, EC 6.2.1.34). Catalysed by trans-feruloyl-CoA synthase: AS188_02550.
1-Hydroxymethylnaphthalene <=> 1-Naphthaldehyde. 1-Hydroxymethylnaphthalene + NAD+ <=> 1-Naphthaldehyde + NADH + H+ (R06917, EC 1.1.1.1). Catalysed by alcohol dehydrogenase, propanol-preferring: AS188_04670, AS188_07990.
(2-Naphthyl)methanol <=> 2-Naphthaldehyde. (2-Naphthyl)methanol + NAD+ <=> 2-Naphthaldehyde + NADH + H+ (R06927, EC 1.1.1.1). Catalysed by alcohol dehydrogenase, propanol-preferring: AS188_04670, AS188_07990.
2-Phenylacetamide <=> Phenylacetic acid. 2-Phenylacetamide + H2O <=> Phenylacetic acid + Ammonia (R02540, EC 3.5.1.4). Catalysed by amidase: AS188_04200, AS188_05895.
Phenylacetonitrile <=> Phenylacetic acid. Phenylacetonitrile + 2 H2O <=> Phenylacetic acid + Ammonia (R07855, EC 3.5.5.1). Catalysed by nitrilase: AS188_10360.
Thiobenzamide <=> Thiobenzamide S-oxide. Thiobenzamide + Oxygen + NADPH + H+ <=> Thiobenzamide S-oxide + NADP+ + H2O (R07836, EC 1.14.13.-). Catalysed by monooxygenase: AS188_02705.
Thiobenzamide S-oxide <=> Thiobenzamide S,S-dioxide. Thiobenzamide S-oxide + NADPH + H+ + Oxygen <=> Thiobenzamide S,S-dioxide + NADP+ + H2O (R07837, EC 1.14.13.-). Catalysed by monooxygenase: AS188_02705.
Benzonitrile <=> Benzoate. Benzonitrile + 2 H2O <=> Benzoate + Ammonia (R05591, EC 3.5.5.1). Catalysed by nitrilase: AS188_10360.
Benzamide <=> Benzoate. Benzamide + H2O <=> Benzoate + Ammonia (R05590, EC 3.5.1.4). Catalysed by amidase: AS188_04200, AS188_05895.
Trinitrotoluene <=> 4-Hydroxylamino-2,6-dinitrotoluene. Trinitrotoluene + 2 NADPH + 2 H+ <=> 4-Hydroxylamino-2,6-dinitrotoluene + 2 NADP+ + H2O (R08014, EC 1.-.-.-). Catalysed by N-ethylmaleimide reductase: AS188_02475.
Trinitrotoluene <=> 4-Hydroxylamino-2,6-dinitrotoluene. Trinitrotoluene + 2 NADH + 2 H+ <=> 4-Hydroxylamino-2,6-dinitrotoluene + 2 NAD+ + H2O (R08017, EC 1.-.-.-). Catalysed by N-ethylmaleimide reductase: AS188_02475.
Trinitrotoluene <=> 2-Hydroxylamino-4,6-dinitrotoluene. Trinitrotoluene + 2 NADH + 2 H+ <=> 2-Hydroxylamino-4,6-dinitrotoluene + 2 NAD+ + H2O (R08042, EC 1.-.-.-). Catalysed by N-ethylmaleimide reductase: AS188_02475.
2-Fluorobenzoate <=> 2-Fluorocyclohexadiene-cis,cis-1,2-diol-1-carboxylate. 2-Fluorobenzoate + NADH + H+ + Oxygen <=> 2-Fluorocyclohexadiene-cis,cis-1,2-diol-1-carboxylate + NAD+ (R08100, EC 1.14.12.10). Catalysed by benzoate/toluate 1,2-dioxygenase subunit alpha: AS188_00010; benzoate/toluate 1,2-dioxygenase subunit beta: AS188_00015; benzoate/toluate 1,2-dioxygenase reductase component: AS188_00020.
2-Fluorobenzoate <=> 6-Fluorocyclohexadiene-cis,cis-1,2-diol-1-carboxylate. 2-Fluorobenzoate + NADH + H+ + Oxygen <=> 6-Fluorocyclohexadiene-cis,cis-1,2-diol-1-carboxylate + NAD+ (R08101, EC 1.14.12.10). Catalysed by benzoate/toluate 1,2-dioxygenase subunit alpha: AS188_00010; benzoate/toluate 1,2-dioxygenase subunit beta: AS188_00015; benzoate/toluate 1,2-dioxygenase reductase component: AS188_00020.
3-Fluorocatechol <=> 2-Fluoro-cis,cis-muconate. 3-Fluorocatechol + Oxygen <=> 2-Fluoro-cis,cis-muconate (R08114, EC 1.13.11.1). Catalysed by catechol 1,2-dioxygenase: AS188_10305.
4-Fluorocatechol <=> 3-Fluoro-cis,cis-muconate. 4-Fluorocatechol + Oxygen <=> 3-Fluoro-cis,cis-muconate (R08115, EC 1.13.11.1). Catalysed by catechol 1,2-dioxygenase: AS188_10305.
3-Fluorobenzoate <=> 3-Fluorocyclohexadiene-cis,cis-1,2-diol-1-carboxylate. 3-Fluorobenzoate + NADH + Oxygen + H+ <=> 3-Fluorocyclohexadiene-cis,cis-1,2-diol-1-carboxylate + NAD+ (R08108, EC 1.14.12.10). Catalysed by benzoate/toluate 1,2-dioxygenase subunit alpha: AS188_00010; benzoate/toluate 1,2-dioxygenase subunit beta: AS188_00015; benzoate/toluate 1,2-dioxygenase reductase component: AS188_00020.
3-Fluorocyclohexadiene-cis,cis-1,2-diol-1-carboxylate <=> 3-Fluorocatechol. 3-Fluorocyclohexadiene-cis,cis-1,2-diol-1-carboxylate + NAD+ <=> 3-Fluorocatechol + NADH + CO2 + H+ (R08111, EC 1.3.1.25). Catalysed by dihydroxycyclohexadiene carboxylate dehydrogenase: benD.
3-Fluorobenzoate <=> 5-Fluorocyclohexadiene-cis,cis-1,2-diol-1-carboxylate. 3-Fluorobenzoate + NADH + H+ + Oxygen <=> 5-Fluorocyclohexadiene-cis,cis-1,2-diol-1-carboxylate + NAD+ (R08109, EC 1.14.12.10). Catalysed by benzoate/toluate 1,2-dioxygenase subunit alpha: AS188_00010; benzoate/toluate 1,2-dioxygenase subunit beta: AS188_00015; benzoate/toluate 1,2-dioxygenase reductase component: AS188_00020.
5-Fluorocyclohexadiene-cis,cis-1,2-diol-1-carboxylate <=> 4-Fluorocatechol. 5-Fluorocyclohexadiene-cis,cis-1,2-diol-1-carboxylate + NAD+ <=> 4-Fluorocatechol + NADH + CO2 + H+ (R08112, EC 1.3.1.25). Catalysed by dihydroxycyclohexadiene carboxylate dehydrogenase: benD.
4-Fluorobenzoate <=> 4-Fluorocyclohexadiene-cis,cis-1,2-diol-1-carboxylate. 4-Fluorobenzoate + NADH + H+ + Oxygen <=> 4-Fluorocyclohexadiene-cis,cis-1,2-diol-1-carboxylate + NAD+ (R08110, EC 1.14.12.10). Catalysed by benzoate/toluate 1,2-dioxygenase subunit alpha: AS188_00010; benzoate/toluate 1,2-dioxygenase subunit beta: AS188_00015; benzoate/toluate 1,2-dioxygenase reductase component: AS188_00020.
4-Fluorocyclohexadiene-cis,cis-1,2-diol-1-carboxylate <=> 4-Fluorocatechol. 4-Fluorocyclohexadiene-cis,cis-1,2-diol-1-carboxylate + NAD+ <=> 4-Fluorocatechol + NADH + CO2 + H+ (R08113, EC 1.3.1.25). Catalysed by dihydroxycyclohexadiene carboxylate dehydrogenase: benD.
Tetrachlorocatechol <=> Tetrachloro-cis,cis-muconate. Tetrachlorocatechol + Oxygen <=> Tetrachloro-cis,cis-muconate (R09134, EC 1.13.11.1). Catalysed by catechol 1,2-dioxygenase: AS188_10305.
1D-chiro-Inositol <=> 1-Keto-D-chiro-inositol. 1D-chiro-Inositol + NAD+ <=> 1-Keto-D-chiro-inositol + NADH + H+ (R09951, EC 1.1.1.369). Catalysed by myo-inositol 2-dehydrogenase / D-chiro-inositol 1-dehydrogenase: AS188_00950, AS188_06735, AS188_06785, AS188_06790.
Guanidine <=> Carboxyguanidine. ATP + Guanidine + HCO3- <=> ADP + Orthophosphate + Carboxyguanidine (R13626, EC 6.3.4.26). Catalysed by urea/guanidine carboxylase: AS188_04210.

Other genes on the map
AS188_00465: ferredoxin [K04755]

Modules complete in this genome
Pentose phosphate pathway (Pentose phosphate cycle) (M00004)
Pentose phosphate pathway, oxidative phase, glucose-6P => ribulose-5P (M00006)
Pentose phosphate pathway, non-oxidative phase, fructose-6P => ribose-5P (M00007)
Dissimilatory nitrate reduction, nitrate => ammonia (M00530)
Benzoate degradation, benzoate => catechol / methylbenzoate => methylcatechol (M00551)
Phosphate acetyltransferase-acetate kinase pathway, acetyl-CoA => acetate (M00579)
CAM (Crassulacean acid metabolism), dark (M00168)
Methylcitrate cycle (M00982)
